Cardiolipin Biosynthesis CL(18:2(9Z,12Z)/18:2(9Z,12Z)/18:4(6Z,9Z,12Z,15Z)/22:5(4Z,7Z,10Z,13Z,16Z)) (SMP0217702)

Organism: Homo sapiens
Category: Metabolic

Summary:
Cardiolipin (CL) is an important component of the inner mitochondrial membrane where it constitutes about 20% of the total lipid composition. It is essential for the optimal function of numerous enzymes that are involved in mitochondrial energy metabolism (Wikipedia). Cardiolipin biosynthesis occurs mainly in the mitochondria, but there also exists an alternative synthesis route for CDP-diacylglycerol that takes place in the endoplasmic reticulum. This second route may supplement this pathway. All membrane-localized enzymes are coloured dark green in the image. First, dihydroxyacetone phosphate (or glycerone phosphate) from glycolysis is used by the cytosolic enzyme glycerol-3-phosphate dehydrogenase [NAD(+)] to synthesize sn-glycerol 3-phosphate. Second, the mitochondrial outer membrane enzyme glycerol-3-phosphate acyltransferase esterifies an acyl-group to the sn-1 position of sn-glycerol 3-phosphate to form 1-acyl-sn-glycerol 3-phosphate (lysophosphatidic acid or LPA). Third, the enzyme 1-acyl-sn-glycerol-3-phosphate acyltransferase converts LPA into phosphatidic acid (PA or 1,2-diacyl-sn-glycerol 3-phosphate) by esterifying an acyl-group to the sn-2 position of the glycerol backbone. PA is then transferred to the inner mitochondrial membrane to continue cardiolipin synthesis. Fourth, magnesium-dependent phosphatidate cytidylyltransferase catalyzes the conversion of PA into CDP-diacylglycerol. Fifth, CDP-diacylglycerol--glycerol-3-phosphate 3-phosphatidyltransferase synthesizes phosphatidylglycerophosphate (PGP). Sixth, phosphatidylglycerophosphatase and protein-tyrosine phosphatase dephosphorylates PGP to form phosphatidylglycerol (PG). Last, cardiolipin synthase catalyzes the synthesis of cardiolipin by transferring a phosphatidyl group from a second CDP-diacylglycerol to PG. It requires a divalent metal cation cofactor.

References:
PMID 16678169, PMID 21173190, PMID 22409430, PMID 18238778, PMID 16460752, PMID 24549054, PMID 7772607, PMID 14702039, PMID 17974005